lane121s003972_shovill (franciscozorrilla/soil_auxo): Alanine and Aspartate Metabolism
Organism: an organism or community that the file does not name
9 reactions and 15 genes.
The model file names no subsystems; reactions are grouped by the subsystem or pathway that their identifiers have in BiGG, VMH, KEGG or MetaCyc, so a group may be only a fragment of its pathway.

reaction | equation | compartment | EC | gene rule | PMID
ALAR: Alanine racemase | L-Alanine ⇌ D-Alanine | cytosol | 5.1.1.1 | contig00004_103 or contig00007_78 | -
ALATA_L: L-alanine transaminase | 2-Oxoglutarate + L-Alanine ⇌ L-Glutamate + Pyruvate | cytosol | 2.6.1.2 | contig00001_45 or contig00004_78 | -
ASPTA: Aspartate transaminase | 2-Oxoglutarate + L-Aspartate ⇌ L-Glutamate + Oxaloacetate | cytosol | 2.6.1.1 | contig00002_226 or contig00004_187 or contig00004_58 or contig00004_78 or contig00005_317 | -
ASNNpp: L-asparaginase | L-Asparagine + H2O → L-Aspartate + Ammonium | periplasm | 3.5.1.1, 3.5.1.38, 3.5.5.4 | contig00004_310 | -
ASPR: Aspartate racemase | D-Aspartate ⇌ L-Aspartate | cytosol | 5.1.1.13 | contig00001_361 | -
ASNS1: Asparagine synthase (glutamine-hydrolysing) | L-Aspartate + ATP + L-Glutamine + H2O → AMP + L-Asparagine + L-Glutamate + H+ + Diphosphate | cytosol | 6.3.5.4 | contig00002_1063 or contig00005_201 | -
ASNN: L-asparaginase | L-Asparagine + H2O → L-Aspartate + Ammonium | cytosol | 3.5.1.1, 3.5.1.38, 3.5.5.4 | contig00002_349 | -
ASPO1: L-aspartate oxidase | L-Aspartate + H2O + O2 → Hydrogen peroxide + Ammonium + Oxaloacetate | cytosol | 1.4.3.16, 1.4.3.2 | contig00002_794 | -
ASPT: L-aspartase | L-Aspartate → Fumarate + Ammonium | cytosol | 4.3.1.1 | contig00002_348 | -